AGORA2 Streptococcus pneumoniae PCS8106: Vitamin B2 metabolism
Organism: Streptococcus pneumoniae PCS8106
11 reactions and 9 genes.

1. 3,4-Dihydroxy-2-butanone-4-phosphate synthase (DB4PS), EC 4.1.99.12
   D-ribulose 5-phosphate(2-) → 3,4-dihydroxy-2-butanone 4-phosphate + Formate + H+  (cytosol)
   Genes: 1159081.3.2100_6.peg
   MetaNetX MNXR26412

2. riboflavin synthase (RBFSa), EC 2.5.1.9
   4-(1-D-Ribitylamino)-5-aminouracil + 3,4-dihydroxy-2-butanone 4-phosphate → 6,7-Dimethyl-8-(1-D-ribityl)lumazine + 2 H2O + phosphate  (cytosol)
   Genes: 1159081.3.2101_8.peg
   MetaNetX MNXR82301

3. riboflavin synthase (RBFSb), EC 2.5.1.9
   2 6,7-Dimethyl-8-(1-D-ribityl)lumazine → 4-(1-D-Ribitylamino)-5-aminouracil + Riboflavin  (cytosol)
   Genes: 1159081.3.2099_10.peg
   MetaNetX MNXR84099

4. Riboflavin Kinase (RBFK), EC 2.7.1.26
   ATP + Riboflavin → ADP + FMN + H+  (cytosol)
   Genes: 1159081.3.1490_19_17.peg
   KEGG R00549; MetaNetX MNXR103429

5. FMN Adenylyltransferase (FMNAT), EC 2.7.7.2
   ATP + FMN + H+ → FAD + Diphosphate  (cytosol)
   Genes: 1159081.3.1490_19_17.peg
   Rhea 17240; KEGG R00161; MetaNetX MNXR95501

6. diaminohydroxyphosphoribosylaminopryrimidine deaminase (25drapp) (DHPPDA2), EC 3.5.4.26
   2,5-Diamino-6-(ribosylamino)-4-(3H)-pyrimidinone 5-phosphate + H2O + H+ → 5-Amino-6-(5-phosphoribosylamino)uracil + Ammonium  (cytosol)
   Genes: 1159081.3.2098_2_5.peg

7. 5-amino-6-(5-phosphoribosylamino)uracil reductase (APRAUR), EC 1.1.1.193
   5-Amino-6-(5-phosphoribosylamino)uracil + H+ + NADPH → 5-Amino-6-(5-phosphoribitylamino)uracil + NADP+  (cytosol)
   Genes: 1159081.3.2098_2_5.peg
   MetaNetX MNXR745

8. Ferroxidase (FERO), EC 1.16.3.1
   4 Fe2+ + 4 H+ + O2 → 4 Fe3+ + 2 H2O  (cytosol)
   Genes: PCS8106_RS12435
   MetaNetX MNXR2250

9. GTP cyclohydrolase II (GTPCII), EC 3.5.4.25
   GTP + 3 H2O → 2,5-Diamino-6-hydroxy-4-(5-phosphoribosylamino)-pyrimidine + Formate + 2 H+ + Diphosphate  (cytosol)
   Genes: 1159081.3.2100_6.peg
   MetaNetX MNXR2835

10. diaminohydroxyphosphoribosylaminopyrimidine deaminase (DHPPDA), EC 3.5.4.26
   2,5-Diamino-6-hydroxy-4-(5-phosphoribosylamino)-pyrimidine + H2O + H+ → 5-Amino-6-(5-phosphoribosylamino)uracil + Ammonium  (cytosol)
   Genes: PCS8106_RS09810 and PCS8106_RS09810
   MetaNetX MNXR82287

11. GTP diphosphokinase (GTPDPK), EC 2.7.6.5
   ATP + GTP → AMP + Guanosine 3-diphosphate 5-triphosphate + H+  (cytosol)
   Genes: PCS8106_RS13475 or PCS8106_RS08945
   MetaNetX MNXR69192

Genes: 1159081.3.2098_2_5.peg, 1159081.3.2100_6.peg, PCS8106_RS09810, PCS8106_RS12435, 1159081.3.1490_19_17.peg, PCS8106_RS13475, PCS8106_RS08945, 1159081.3.2101_8.peg, 1159081.3.2099_10.peg